Pentose phosphate pathway in an organism or community that the file does not name
Subsystem of ML_bin_9_pep (JianfengLiu1/Biohydrogen_GEMs_iMeta), a genome-scale metabolic model of an organism or community that the file does not name. It holds 12 reactions and 14 genes.
The model file names no subsystems; reactions are grouped by the subsystem or pathway that their identifiers have in BiGG, VMH, KEGG or MetaCyc, so a group may be only a fragment of its pathway.

reaction | equation | compartment | EC | gene rule | PMID
PPM2_2 | 2-deoxy-alpha-D-ribose 1-phosphate => 2-Deoxy-D-ribose 5-phosphate + 2 H+ | cytosol | - | ML_bin_9_GM000879 | -
Ribose-5-phosphate isomerase | Alpha-D-Ribose 5-phosphate <=> D-Ribulose 5-phosphate | cytosol | 5.3.1.6 | ML_bin_9_GM000915 or ML_bin_9_GM001972 | -
Ribulose 5-phosphate 3-epimerase | D-Ribulose 5-phosphate <=> D-Xylulose 5-phosphate | cytosol | 5.1.3.1 | ML_bin_9_GM001944 | -
Transketolase | Alpha-D-Ribose 5-phosphate + D-Xylulose 5-phosphate <=> Glyceraldehyde 3-phosphate + Sedoheptulose 7-phosphate | cytosol | 2.2.1.1 | ML_bin_9_GM000303 or ML_bin_9_GM000304 or ML_bin_9_GM000774 or (ML_bin_9_GM000303 and ML_bin_9_GM000304) | -
Transketolase | D-Erythrose 4-phosphate + D-Xylulose 5-phosphate <=> D-Fructose 6-phosphate + Glyceraldehyde 3-phosphate | cytosol | 2.2.1.1 | ML_bin_9_GM000303 or ML_bin_9_GM000304 or ML_bin_9_GM000774 or (ML_bin_9_GM000303 and ML_bin_9_GM000304) | -
Phosphofructokinase (s7p) | ATP + Sedoheptulose 7-phosphate => ADP + H+ + Sedoheptulose 1,7-bisphosphate | cytosol | 2.7.1.11 | ML_bin_9_GM000599 | -
Sedoheptulose 1,7-bisphosphate D-glyceraldehyde-3-phosphate-lyase | Sedoheptulose 1,7-bisphosphate <=> Dihydroxyacetone phosphate + D-Erythrose 4-phosphate | cytosol | 4.1.2.13 | ML_bin_9_GM001179 | -
Glucose 6-Phosphate Dehydrogenase | 3 D-Glucose 6-phosphate + 3 NADP+ => 3 6-phospho-D-glucono-1,5-lactone + 3 H+ + 3 NADPH | cytosol | - | - | -
6-Phosphogluconolactonase | 3 6-phospho-D-glucono-1,5-lactone + 3 H2O => 3 6-Phospho-D-gluconate + 3 H+ | cytosol | - | - | -
6-phosphogluconate dehydratase | 6-Phospho-D-gluconate => 2-Dehydro-3-deoxy-D-gluconate 6-phosphate + H2O | cytosol | 4.2.1.12 | ML_bin_9_GM001315 or ML_bin_9_GM001740 | -
2-dehydro-3-deoxy-phosphogluconate aldolase | 2-Dehydro-3-deoxy-D-gluconate 6-phosphate => Glyceraldehyde 3-phosphate + Pyruvate | cytosol | 4.1.2.14, 4.1.2.55 | ML_bin_9_GM000555 or ML_bin_9_GM000831 | -
Phosphogluconate dehydrogenase | 6-Phospho-D-gluconate + NADP+ => CO2 + NADPH + D-Ribulose 5-phosphate | cytosol | 1.1.1.351, 1.1.1.44 | ML_bin_9_GM001274 | -

Genes: ML_bin_9_GM000555, ML_bin_9_GM000831, ML_bin_9_GM001315, ML_bin_9_GM001740, ML_bin_9_GM001179, ML_bin_9_GM001274, ML_bin_9_GM000599, ML_bin_9_GM000879, ML_bin_9_GM001944, ML_bin_9_GM000915, ML_bin_9_GM001972, ML_bin_9_GM000303, ML_bin_9_GM000304, ML_bin_9_GM000774